One subsystem of AGORA 1.03 Lactobacillus reuteri SD2112, ATCC 55730, a genome-scale metabolic model of Lactobacillus reuteri SD2112, ATCC 55730: 8 reactions and 4 genes.

reaction | equation | compartment | EC | gene rule | PMID
acetyl-CoA C-acyltransferase (butanoyl-CoA) (r) | Acetyl-CoA + Butanoyl-CoA <=> 3-Oxohexanoyl-CoA + CoA | cytosol | 2.3.1.16, 2.3.1.9 | 491077.3.peg.310 or 491077.3.peg.310 | -
acetyl-CoA C-acyltransferase (hexanoyl-CoA) (r) | Acetyl-CoA + Hexanoyl-CoA (n-C6:0CoA) <=> 3-Oxooctanoyl-CoA + CoA | cytosol | 2.3.1.9 | 491077.3.peg.310 | -
acetyl-CoA C-acyltransferase (octanoyl-CoA) (r) | Acetyl-CoA + Octanoyl-CoA (n-C8:0CoA) <=> 3-Oxodecanoyl-CoA + CoA | cytosol | 2.3.1.16, 2.3.1.9 | 491077.3.peg.310 | -
acetyl-CoA C-acyltransferase (decanoyl-CoA) (r) | Acetyl-CoA + Decanoyl-CoA (n-C10:0CoA) <=> 3-Oxododecanoyl-CoA + CoA | cytosol | 2.3.1.9 | 491077.3.peg.310 | -
acetyl-CoA C-acyltransferase (dodecanoyl-CoA) (r) | Acetyl-CoA + Dodecanoyl-CoA (n-C12:0CoA) <=> 3-Oxotetradecanoyl-CoA + CoA | cytosol | 2.3.1.16, 2.3.1.9 | 491077.3.peg.310 | -
acetyl-CoA C-acyltransferase (tetradecanoyl-CoA) (r) | Acetyl-CoA + Tetradecanoyl-CoA (n-C14:0CoA) <=> 3-oxopalmitoyl-CoA(4-) + CoA | cytosol | 2.3.1.155, 2.3.1.16, 2.3.1.9 | 491077.3.peg.310 | -
Acetyl Coenzyme A Acp Transacylase | acyl carrier protein + Acetyl-CoA <=> Acetyl-ACP + CoA | cytosol | 2.3.1.-, 2.3.1.179, 2.3.1.180 | 491077.3.peg.1897 and 491077.3.peg.1901 | -
Malonyl Coenzyme A-Acp Transacylase | acyl carrier protein + Malonyl-CoA <=> CoA + Malonyl-[acyl-carrier protein] | cytosol | 2.3.1.-, 2.3.1.0, 2.3.1.39 | 491077.3.peg.1899 | -

Subsystem: Fatty acid oxidation